Histidine metabolism in Escherichia coli BCE032 MS 12
Subsystem of AGORA2 Escherichia coli BCE032 MS 12, a genome-scale metabolic model of Escherichia coli BCE032 MS 12, version 2.01. It holds 16 reactions and 16 genes.

reaction | equation | compartment | EC | gene rule | PMID
ATP phosphoribosyltransferase | ATP + 5-Phospho-alpha-D-ribose 1-diphosphate → Diphosphate + 1-(5-Phosphoribosyl)-ATP | cytosol | 2.4.2.17 | 1116117.3.2190_1.peg | -
phosphoribosyl-ATP pyrophosphatase | H2O + 1-(5-Phosphoribosyl)-ATP → H+ + Diphosphate + 1-(5-Phosphoribosyl)-AMP | cytosol | 3.6.1.31 | 1116117.3.2197_5_4.peg | -
phosphoribosyl-AMP cyclohydrolase | H2O + 1-(5-Phosphoribosyl)-AMP → 1-(5-Phosphoribosyl)-5-[(5-phosphoribosylamino)methylideneamino]imidazole-4-carboxamide | cytosol | 3.5.4.19 | 1116117.3.2197_5_4.peg | -
1-(5-phosphoribosyl)-5-[(5-phosphoribosylamino)methylideneamino)imidazole-4-carboxamide isomerase | 1-(5-Phosphoribosyl)-5-[(5-phosphoribosylamino)methylideneamino]imidazole-4-carboxamide ⇌ 5-[(5-phospho-1-deoxyribulos-1-ylamino)methylideneamino]-1-(5-phosphoribosyl)imidazole-4-carboxamide | cytosol | 5.3.1.16 | 1116117.3.2195_6.peg | -
Imidazole-glycerol-3-phosphate synthase | L-glutamine + 5-[(5-phospho-1-deoxyribulos-1-ylamino)methylideneamino]-1-(5-phosphoribosyl)imidazole-4-carboxamide → 5-Amino-1-(5-Phospho-D-ribosyl)imidazole-4-carboxamide + D-erythro-1-(Imidazol-4-yl)glycerol 3-phosphate + L-glutamate + H+ | cytosol | 2.4.2.- | 1116117.3.2194_7.peg | -
imidazoleglycerol-phosphate dehydratase | D-erythro-1-(Imidazol-4-yl)glycerol 3-phosphate → H2O + 3-(Imidazol-4-yl)-2-oxopropyl phosphate | cytosol | 4.2.1.19 | 1116117.3.2193_11_8.peg | -
Histidinol-phosphate aminotransferase (EC 2.6.1.9) | 2-Oxoglutarate + L-Histidinol phosphate ⇌ L-glutamate + 3-(Imidazol-4-yl)-2-oxopropyl phosphate | cytosol | 2.6.1.9 | 1116117.3.2192_9.peg | -
formimidoylglutamase | N-Formimidoyl-L-glutamate + H2O + H+ → Formamide + L-glutamate | cytosol | 3.5.3.8 | ECBCE032MS12_RS22020 | -
histidinol-phosphatase | H2O + L-Histidinol phosphate → L-Histidinol + phosphate | cytosol | 3.1.3.15 | 1116117.3.2193_11_8.peg | -
histidinol dehydrogenase | H2O + L-Histidinol + 2 NAD+ → 3 H+ + L-histidine + 2 NADH | cytosol | 1.1.1.23 | 1116117.3.2191_15.peg | -
Histidine Decarboxylase | H+ + L-histidine → CO2 + Histamine | cytosol | 4.1.1.22, 4.1.1.28 | WP_001005586.1 or ECBCE032MS12_RS21780 | -
L-histidinol:NAD+ oxidoreductase | L-Histidinol + NAD+ ⇌ H+ + L-Histidinal + NADH | cytosol | - | (WP_001416536.1 or ECBCE032MS12_RS11110) or (WP_001416536.1 or ECBCE032MS12_RS11110) | -
L-histidinal:NAD+ oxidoreductase | H2O + L-Histidinal + NAD+ → 2 H+ + L-histidine + NADH | cytosol | - | (WP_001416536.1 or ECBCE032MS12_RS11110) or (WP_001416536.1 or ECBCE032MS12_RS11110) | -
Imidazole Acetaldeyde Dehydrogenase | H2O + imidazole-4-acetaldehyde + NAD+ → 2 H+ + imidazol-4-ylacetate + NADH | cytosol | 1.2.1.3 | WP_000153502.1 or WP_000183980.1 | -
iad[c] amidohydrolase | H2O + Indole-3-acetamide → indole-3-acetate + Ammonium | cytosol | 3.5.1.4 | ECBCE032MS12_RS01290 | -
N-Formyl-L-aspartate amidohydrolase | H2O + N-Formyl-L-aspartate ⇌ L-aspartate + Formate | cytosol | - | ECBCE032MS12_RS09505 | -

Genes: 1116117.3.2190_1.peg, ECBCE032MS12_RS22020, WP_001005586.1, ECBCE032MS12_RS21780, 1116117.3.2191_15.peg, WP_001416536.1, ECBCE032MS12_RS11110, 1116117.3.2193_11_8.peg, 1116117.3.2192_9.peg, 1116117.3.2194_7.peg, WP_000153502.1, WP_000183980.1, ECBCE032MS12_RS01290, ECBCE032MS12_RS09505, 1116117.3.2197_5_4.peg, 1116117.3.2195_6.peg